One subsystem of Maribacter_algarum (AuReMe/HoloInteract), a genome-scale metabolic model of Maribacter algarum (ex Zhang et al. 2020): 3 reactions and 4 genes.

1. UMP kinase
   ATP + UMP → ADP + UDP  (cytosol)
   Genes: (FEE95_RS14695) or (FEE95_RS02535)

2. nucleoside-diphosphate kinase
   ATP + UDP → ADP + UTP  (cytosol)
   Genes: FEE95_RS18385

3. CTP synthase
   ATP + UTP + L-glutamine + H2O → 2 H+ + ADP + phosphate + CTP + L-glutamate  (cytosol)
   Genes: FEE95_RS15010

Subsystem: UTP and CTP de novo biosynthesis